# Biosynthesis of nucleotide sugars - Chryseobacterium oranimense
KEGG pathway cora01250
Organism: Chryseobacterium oranimense (Prokaryotes > Bacteria > Bacteroidota > Chryseobacterium)
The steps and any description are KEGG's general ones. This genome's genes are matched to them by orthology.
Class: Pathway map

CMP-KDO biosynthesis, ribulose-5P => CMP-KDO (module M00063, complete in this genome)
1) D-Ribulose 5-phosphate => D-Arabinose 5-phosphate. D-Arabinose 5-phosphate <=> D-Ribulose 5-phosphate (R01530, EC 5.3.1.13). Catalysed by arabinose-5-phosphate isomerase: N0B40_04690.
2) D-Arabinose 5-phosphate => 3-Deoxy-D-manno-octulosonate 8-phosphate. 3-Deoxy-D-manno-octulosonate 8-phosphate + Orthophosphate <=> Phosphoenolpyruvate + D-Arabinose 5-phosphate + H2O (R03254, EC 2.5.1.55). Catalysed by 2-dehydro-3-deoxyphosphooctonate aldolase (KDO 8-P synthase): kdsA (N0B40_05550).
3) 3-Deoxy-D-manno-octulosonate 8-phosphate => 3-Deoxy-D-manno-octulosonate. 3-Deoxy-D-manno-octulosonate 8-phosphate + H2O <=> 3-Deoxy-D-manno-octulosonate + Orthophosphate (R03350, EC 3.1.3.45). Catalysed by 3-deoxy-D-manno-octulosonate 8-phosphate phosphatase (KDO 8-P phosphatase): N0B40_16010.
4) 3-Deoxy-D-manno-octulosonate => CMP-3-deoxy-D-manno-octulosonate. CTP + 3-Deoxy-D-manno-octulosonate <=> Diphosphate + CMP-3-deoxy-D-manno-octulosonate (R03351, EC 2.7.7.38). Catalysed by 3-deoxy-manno-octulosonate cytidylyltransferase (CMP-KDO synthetase): kdsB (N0B40_05450).

dTDP-L-Rha biosynthesis, Glc-1P => dTDP-L-Rha (module M00793, complete in this genome)
1) D-Glucose 1-phosphate => dTDP-glucose. dTTP + D-Glucose 1-phosphate <=> Diphosphate + dTDP-glucose (R02328, EC 2.7.7.24). Catalysed by glucose-1-phosphate thymidylyltransferase: N0B40_12960, rfbA (N0B40_13940).
2) dTDP-glucose => dTDP-4-oxo-6-deoxy-D-glucose. dTDP-glucose <=> dTDP-4-oxo-6-deoxy-D-glucose + H2O (R06513, EC 4.2.1.46). Catalysed by dTDP-glucose 4,6-dehydratase: rfbB (N0B40_13935).
3) dTDP-4-oxo-6-deoxy-D-glucose <=> dTDP-4-dehydro-beta-L-rhamnose (R06514, EC 5.1.3.13). Catalysed by dTDP-4-dehydrorhamnose 3,5-epimerase: rfbC (N0B40_00680).
4) dTDP-4-dehydro-beta-L-rhamnose => dTDP-L-rhamnose. dTDP-L-rhamnose + NADP+ <=> dTDP-4-dehydro-beta-L-rhamnose + NADPH + H+ (R02777, EC 1.1.1.133). Catalysed by dTDP-4-dehydrorhamnose reductase: rfbD (N0B40_17665).

UDP-L-FucNAc biosynthesis, UDP-GlcNAc => UDP-L-FucNAc (module M00923, complete in this genome)
1) UDP-N-acetyl-alpha-D-glucosamine => UDP-2-acetamido-2,6-dideoxy-beta-L-arabino-hexos-4-ulose. UDP-N-acetyl-alpha-D-glucosamine <=> UDP-2-acetamido-2,6-dideoxy-beta-L-arabino-hexos-4-ulose + H2O (R09697, EC 4.2.1.115). Catalysed by UDP-N-acetylglucosamine 4,6-dehydratase: N0B40_00640.
2) UDP-2-acetamido-2,6-dideoxy-beta-L-arabino-hexos-4-ulose <=> UDP-2-acetamido-2,6-dideoxy-beta-L-lyxo-4-hexulose (R12553, EC 1.1.1.367). Catalysed by UDP-2-acetamido-2,6-beta-L-arabino-hexul-4-ose reductase: N0B40_00650.
3) UDP-2-acetamido-2,6-dideoxy-beta-L-lyxo-4-hexulose => UDP-2-acetamido-2,6-dideoxy-beta-L-talose. UDP-2-acetamido-2,6-dideoxy-beta-L-lyxo-4-hexulose + NADPH + H+ <=> UDP-2-acetamido-2,6-dideoxy-beta-L-talose + NADP+ (R12552, EC 1.1.1.367). Catalysed by UDP-2-acetamido-2,6-beta-L-arabino-hexul-4-ose reductase: N0B40_00650.
4) UDP-2-acetamido-2,6-dideoxy-beta-L-talose <=> UDP-N-acetyl-beta-L-fucosamine (R10676, EC 5.1.3.28). Catalysed by UDP-N-acetyl-L-fucosamine synthase: wecB (N0B40_00660).

UDP-GalNAcA biosynthesis, UDP-GlcNAc => UDP-GalNAcA (module M01036, complete in this genome)
1) UDP-N-acetyl-alpha-D-glucosamine => UDP-N-acetyl-2-amino-2-deoxy-D-glucuronate. UDP-N-acetyl-alpha-D-glucosamine + 2 NAD+ + H2O <=> UDP-N-acetyl-2-amino-2-deoxy-D-glucuronate + 2 NADH + 2 H+ (R00421, EC 1.1.1.136). Catalysed by UDP-N-acetyl-D-glucosamine/UDP-N-acetyl-D-galactosamine dehydrogenase: N0B40_00575, N0B40_04275.
2) UDP-N-acetyl-2-amino-2-deoxy-D-glucuronate <=> UDP-N-acetyl-D-galactosaminuronic acid (R08706, EC 5.1.3.45). Catalysed by UDP-N-acetylglucosamine/UDP-N-acetyl-alpha-D-glucosaminouronate 4-epimerase: N0B40_04270.
3) From the substrate of step 1: UDP-N-acetyl-alpha-D-glucosamine <=> UDP-N-acetyl-D-galactosamine (R00418, EC 5.1.3.7). Catalysed by UDP-N-acetylglucosamine/UDP-N-acetyl-alpha-D-glucosaminouronate 4-epimerase: N0B40_04270.
4) UDP-N-acetyl-D-galactosamine => UDP-N-acetyl-D-galactosaminuronic acid. UDP-N-acetyl-D-galactosamine + 2 NAD+ + H2O <=> UDP-N-acetyl-D-galactosaminuronic acid + 2 NADH + 2 H+ (R06894, EC 1.1.1.-). Catalysed by UDP-N-acetyl-D-glucosamine/UDP-N-acetyl-D-galactosamine dehydrogenase: N0B40_00575, N0B40_04275.

UDP-Gal biosynthesis, Gal => UDP-Gal (module M00554, complete in this genome)
1) alpha-D-Galactose => alpha-D-Galactose 1-phosphate. ATP + alpha-D-Galactose <=> ADP + alpha-D-Galactose 1-phosphate (R01092, EC 2.7.1.6). Catalysed by galactokinase: galK (N0B40_04210).
2) alpha-D-Galactose 1-phosphate => UDP-alpha-D-galactose. UDP-glucose + alpha-D-Galactose 1-phosphate <=> D-Glucose 1-phosphate + UDP-alpha-D-galactose (R00955, EC 2.7.7.12). Catalysed by UDPglucose--hexose-1-phosphate uridylyltransferase: N0B40_04215.

UDP-GlcA/GalA biosynthesis, UDP-Glc => UDP-GlcA => UDP-GalA (module M00999, complete in this genome)
1) UDP-glucose => UDP-glucuronate. UDP-glucose + H2O + 2 NAD+ <=> UDP-glucuronate + 2 NADH + 2 H+ (R00286, EC 1.1.1.22). Catalysed by UDPglucose 6-dehydrogenase: N0B40_13930.
2) UDP-glucuronate <=> UDP-D-galacturonate (R01385, EC 5.1.3.6). Catalysed by UDP-glucuronate 4-epimerase: N0B40_16470.

UDP-MurNAc biosynthesis, Fru-6P => UDP-MurNAc (module M00995, partly present)
1) D-Fructose 6-phosphate => D-Glucosamine 6-phosphate. L-Glutamine + D-Fructose 6-phosphate <=> L-Glutamate + D-Glucosamine 6-phosphate (R00768, EC 2.6.1.16). Catalysed by glutamine---fructose-6-phosphate transaminase (isomerizing): glmS (N0B40_11420).
2) D-Glucosamine 6-phosphate => alpha-D-Glucosamine 1-phosphate. Reaction R02060. No gene is listed for this step.
3) alpha-D-Glucosamine 1-phosphate => N-Acetyl-alpha-D-glucosamine 1-phosphate. Reaction R05332. No gene is listed for this step.
4) N-Acetyl-alpha-D-glucosamine 1-phosphate => UDP-N-acetyl-alpha-D-glucosamine. Reaction R00416. No gene is listed for this step.
5) UDP-N-acetyl-alpha-D-glucosamine => UDP-N-acetyl-3-(1-carboxyvinyl)-D-glucosamine. Phosphoenolpyruvate + UDP-N-acetyl-alpha-D-glucosamine <=> UDP-N-acetyl-3-(1-carboxyvinyl)-D-glucosamine + Orthophosphate (R00660, EC 2.5.1.7). Catalysed by UDP-N-acetylglucosamine 1-carboxyvinyltransferase: murA (N0B40_19840).
6) UDP-N-acetyl-3-(1-carboxyvinyl)-D-glucosamine => UDP-N-acetylmuramate. UDP-N-acetylmuramate + NAD+ <=> UDP-N-acetyl-3-(1-carboxyvinyl)-D-glucosamine + NADH + H+ (R03191, EC 1.3.1.98). Catalysed by UDP-N-acetylmuramate dehydrogenase: murB (N0B40_19770). Alternatively: UDP-N-acetylmuramate + NADP+ <=> UDP-N-acetyl-3-(1-carboxyvinyl)-D-glucosamine + NADPH + H+ (R03192, EC 1.3.1.98). Catalysed by UDP-N-acetylmuramate dehydrogenase: murB.

UDP-MurNAc biosynthesis, anhMurNAc => UDP-MurNAc (module M00996, partly present)
1) 1,6-Anhydro-N-acetyl-beta-muramate => N-Acetylmuramic acid 6-phosphate. ATP + 1,6-Anhydro-N-acetyl-beta-muramate + H2O <=> ADP + N-Acetylmuramic acid 6-phosphate (R12755, EC 2.7.1.170). Catalysed by anhydro-N-acetylmuramic acid kinase: N0B40_02025.
2) N-Acetylmuramic acid 6-phosphate => N-Acetylmuramate. Reaction R11785. No gene is listed for this step.
3) N-Acetylmuramate => N-Acetylmuramic acid alpha-1-phosphate. N-Acetylmuramate + ATP <=> N-Acetylmuramic acid alpha-1-phosphate + ADP (R11024, EC 2.7.1.221). Catalysed by N-acetylmuramate 1-kinase: N0B40_14310.
4) N-Acetylmuramic acid alpha-1-phosphate => UDP-N-acetylmuramate. N-Acetylmuramic acid alpha-1-phosphate + UTP <=> UDP-N-acetylmuramate + Diphosphate (R11025, EC 2.7.7.99). Catalysed by N-acetyl-alpha-D-muramate 1-phosphate uridylyltransferase: N0B40_14320.

UDP-Glc biosynthesis, Glc => UDP-Glc (module M00549, partly present)
1) alpha-D-Glucose => alpha-D-Glucose 6-phosphate. ATP + alpha-D-Glucose <=> ADP + alpha-D-Glucose 6-phosphate (R01786, EC 2.7.1.2). Catalysed by glucokinase: N0B40_09695; glucokinase: N0B40_16445.
2) alpha-D-Glucose 6-phosphate => D-Glucose 1-phosphate. D-Glucose 1-phosphate <=> alpha-D-Glucose 6-phosphate (R00959, EC 5.4.2.2). Catalysed by phosphoglucomutase: N0B40_05440.
3) D-Glucose 1-phosphate => UDP-glucose. Reaction R00289. No gene is listed for this step.

GDP-Man biosynthesis, Man => GDP-Man (module M01015, partly present)
1) D-Mannose => D-Mannose 6-phosphate. Reaction R01326. No gene is listed for this step.
2) D-Mannose 6-phosphate <=> D-Mannose 1-phosphate (R01818, EC 5.4.2.8). Catalysed by phosphomannomutase: glmM (N0B40_16165).
3) D-Mannose 1-phosphate => GDP-mannose. GTP + D-Mannose 1-phosphate <=> Diphosphate + GDP-mannose (R00885, EC 2.7.7.13). Catalysed by mannose-1-phosphate guanylyltransferase: N0B40_15730.

Further reactions
  UDP-2-acetamido-2-deoxy-alpha-D-ribo-hex-3-uluronate => UDP-2-acetamido-3-amino-2,3-dideoxy-alpha-D-glucuronate. UDP-2-acetamido-2-deoxy-alpha-D-ribo-hex-3-uluronate + L-Glutamate <=> UDP-2-acetamido-3-amino-2,3-dideoxy-alpha-D-glucuronate + 2-Oxoglutarate (R10141, EC 2.6.1.98). Catalysed by UDP-2-acetamido-2-deoxy-ribo-hexuluronate aminotransferase: N0B40_08300.
  UDP-glucose <=> UDP-alpha-D-galactose (R00291, EC 5.1.3.2). Catalysed by UDP-glucose 4-epimerase: galE (N0B40_08290).
  D-Glucose 1-phosphate => ADP-glucose. ATP + D-Glucose 1-phosphate <=> Diphosphate + ADP-glucose (R00948, EC 2.7.7.27). Catalysed by glucose-1-phosphate adenylyltransferase: N0B40_04950.
  alpha-D-Glucose 6-phosphate <=> D-Fructose 6-phosphate (R13199, EC 5.3.1.9). Catalysed by glucose-6-phosphate isomerase: pgi (N0B40_17075).
  N-Acetyl-D-glucosamine => N-Acetyl-alpha-D-glucosamine 1-phosphate. N-Acetyl-D-glucosamine + ATP <=> N-Acetyl-alpha-D-glucosamine 1-phosphate + ADP (R08968, EC 2.7.1.162, 2.7.1.-). Catalysed by N-acetylmuramate 1-kinase: N0B40_14310.
  D-Fructose => D-Fructose 6-phosphate. ATP + D-Fructose <=> ADP + D-Fructose 6-phosphate (R00760, EC 2.7.1.4). Catalysed by fructokinase: N0B40_04245.

Modules complete in this genome
  CMP-KDO biosynthesis, ribulose-5P => CMP-KDO (M00063)
  UDP-Gal biosynthesis, Gal => UDP-Gal (M00554)
  dTDP-L-Rha biosynthesis, Glc-1P => dTDP-L-Rha (M00793)
  UDP-L-FucNAc biosynthesis, UDP-GlcNAc => UDP-L-FucNAc (M00923)
  UDP-GalNAcA biosynthesis, UDP-GlcNAc => UDP-GalNAcA (M01036)
  UDP-GlcA/GalA biosynthesis, UDP-Glc => UDP-GlcA => UDP-GalA (M00999)
